One subsystem of LPL_RA9 (Devlin-Moyer/macaw), a genome-scale metabolic model of Lactiplantibacillus plantarum WCFS1: 7 reactions and 8 genes.

- ATP + 3-phospho-D-glycerate ⇌ ADP + 3-phospho-D-glyceroyl-phosphate in the system. phosphoglycerate kinase;3-phosphoglycerate kinase (EC 2.7.2.3), encoded by lp_0790.
- fructose 1,6-bisphosphate ⇌ glycerone phosphate + D-glyceraldehyde 3-phosphate in the system. D-fructose-1,6-bisphosphate D-glyceraldehyde-3-phosphate-lyase (glycerone-phosphate-forming);fructose-bisphosphate aldolase;fructose bisphosphate aldolase;fructose-1,6-bisphosphate aldolase;fructose-1,6-biphosphate aldolase;fructose-1,6-phosphate aldolase (EC 4.1.2.13), encoded by lp_0330.
- D-glyceraldehyde 3-phosphate ⇌ glycerone phosphate in the system. triosephosphate isomerase;triose-phosphate isomerase;D-glyceraldehyde-3-phosphate aldose-ketose-isomerase;triose phosphate isomerase (EC 5.3.1.1), encoded by lp_0791.
- D-erythrose 4-phosphate + D-xylulose 5-phosphate ⇌ beta-D-fructofuranose 6-phosphate + D-glyceraldehyde 3-phosphate in the system. transketolase;D-fructose 6-phosphate:D-glyceraldehyde-3-phosphate glycolaldehydetransferase (EC 2.2.1.1), encoded by lp_1083 or lp_3135 or lp_3538.
- Sedoheptulose7-phosphate + D-glyceraldehyde 3-phosphate ⇌ ribose-5-phosphate + D-xylulose 5-phosphate in the system. sedoheptulose-7-phosphate:D-glyceraldehyde-3-phosphate glycoaldehyde transferase;transketolase (EC 2.2.1.1), encoded by lp_1083 or lp_3135 or lp_3538.
- ribose-5-phosphate ⇌ D-ribulose 5-phosphate in the system. ribose-5-phosphate isomerase A;ribose 5-phosphate isomerase (EC 5.3.1.6), encoded by lp_0602.
- D-ribulose 5-phosphate ⇌ D-xylulose 5-phosphate in the system. ribulose phosphate 3-epimerase;ribulose-phosphate 3-epimerase;pentose-5-phosphate 3-epimerase (EC 5.1.3.1), encoded by lp_1621.

Genes: lp_0790, lp_1083, lp_3135, lp_3538, lp_0791, lp_1621, lp_0330, lp_0602

Subsystem: Calvin-Benson-Bassham cycle